miBC2022_Anaerotardibacter_muris_CLA_AA_M13-draft (thh32/MiMiC2): Calvin-Benson-Bassham cycle
Organism: an organism or community that the file does not name
6 reactions and 4 genes.

reaction | equation | compartment | EC | gene rule | PMID
D-Fructose-1,6-bisphosphate 1-phosphohydrolase | H2O + D-fructose-1,6-bisphosphate -> Phosphate + D-fructose-6-phosphate | cytosol | 3.1.3.11 | NODE_1_length_475860_cov_74.251346_244128_242236 | -
ATP:3-phospho-D-glycerate 1-phosphotransferase | ATP + 3-Phosphoglycerate <-> ADP + 1,3-Bisphospho-D-glycerate | cytosol | 2.7.2.3 | NODE_3_length_236490_cov_50.923722_96784_97950 | -
D-Glyceraldehyde-3-phosphate:NADP+ oxidoreductase(phosphorylating) | H+ + NADPH + 1,3-Bisphospho-D-glycerate -> Phosphate + NADP + Glyceraldehyde3-phosphate | cytosol | 1.2.1.13 | NODE_3_length_236490_cov_50.923722_95648_96634 | -
D-glyceraldehyde-3-phosphate aldose-ketose-isomerase | Glyceraldehyde3-phosphate <-> Glycerone-phosphate | cytosol | 5.3.1.1 | NODE_3_length_236490_cov_50.923722_97970_98716 | -
beta-D-Fructose 1,6-bisphosphate 1-phosphohydrolase | H2O + 1,6-di-O-phosphonato-beta-D-fructofuranose -> Phosphate + 6-O-phosphonato-beta-D-fructofuranose | cytosol | 3.1.3.11 | NODE_1_length_475860_cov_74.251346_244128_242236 | -
Fructose-bisphosphatase | H2O + 1,6-di-O-phosphonato-beta-D-fructofuranose -> Phosphate + D-fructose-6-phosphate | cytosol | 3.1.3.11 | NODE_1_length_475860_cov_74.251346_244128_242236 | -

Genes: NODE_1_length_475860_cov_74.251346_244128_242236, NODE_3_length_236490_cov_50.923722_97970_98716, NODE_3_length_236490_cov_50.923722_95648_96634, NODE_3_length_236490_cov_50.923722_96784_97950